# Cardiolipin Biosynthesis CL(18:1(9Z)/18:2(9Z,12Z)/16:1(9Z)/16:0) (SMP0652988)

Organism: Rattus norvegicus
Category: Metabolite Pathway / Metabolic
Propagated by homology from SMP0214796

## Description
Cardiolipin (CL) is an important component of the inner mitochondrial membrane where it constitutes about 20% of the total lipid composition. It is essential for the optimal function of numerous enzymes that are involved in mitochondrial energy metabolism (Wikipedia). Cardiolipin biosynthesis occurs mainly in the mitochondria, but there also exists an alternative synthesis route for CDP-diacylglycerol that takes place in the endoplasmic reticulum. This second route may supplement this pathway. All membrane-localized enzymes are coloured dark green in the image. First, dihydroxyacetone phosphate (or glycerone phosphate) from glycolysis is used by the cytosolic enzyme glycerol-3-phosphate dehydrogenase [NAD(+)] to synthesize sn-glycerol 3-phosphate. Second, the mitochondrial outer membrane enzyme glycerol-3-phosphate acyltransferase esterifies an acyl-group to the sn-1 position of sn-glycerol 3-phosphate to form 1-acyl-sn-glycerol 3-phosphate (lysophosphatidic acid or LPA). Third, the enzyme 1-acyl-sn-glycerol-3-phosphate acyltransferase converts LPA into phosphatidic acid (PA or 1,2-diacyl-sn-glycerol 3-phosphate) by esterifying an acyl-group to the sn-2 position of the glycerol backbone. PA is then transferred to the inner mitochondrial membrane to continue cardiolipin synthesis. Fourth, magnesium-dependent phosphatidate cytidylyltransferase catalyzes the conversion of PA into CDP-diacylglycerol. Fifth, CDP-diacylglycerol--glycerol-3-phosphate 3-phosphatidyltransferase synthesizes phosphatidylglycerophosphate (PGP). Sixth, phosphatidylglycerophosphatase and protein-tyrosine phosphatase dephosphorylates PGP to form phosphatidylglycerol (PG). Last, cardiolipin synthase catalyzes the synthesis of cardiolipin by transferring a phosphatidyl group from a second CDP-diacylglycerol to PG. It requires a divalent metal cation cofactor.

## References
PMID 15057822, PMID 22673903, PMID 15489334, PMID 15632090